Phenylalanine metabolism in Enterobacter cloacae subsp. cloacae ENHKU01
Subsystem of Path2Models BMID000000142798, a genome-scale metabolic model of Enterobacter cloacae subsp. cloacae ENHKU01. It holds 21 reactions and 22 genes.
The model assigns no subsystems; reactions are grouped by the KEGG pathway of their KEGG reaction, so a group may be only a fragment of its pathway. Arrows are two-way because the pipeline did not curate directions.

- 2-oxoglutarate + L-phenylalanine <-> keto-phenylpyruvate + L-glutamate in the intracellular. L-Phenylalanine:2-oxoglutarate aminotransferase (EC 2.6.1.1, 2.6.1.24, 2.6.1.42, 2.6.1.5, 2.6.1.57, 2.6.1.58, 2.6.1.60, 2.6.1.7, 2.6.1.9), encoded by ECENHK_01625 or ECENHK_14505. KEGG R00694.
- H2O + D-phenylalanine zwitterion + an oxidized electron acceptor <-> NH4(+) + keto-phenylpyruvate + AH2 in the intracellular. D-phenylalanine:acceptor oxidoreductase (deaminating) (EC 1.4.99.1), encoded by ECENHK_13345. KEGG R01374.
- H2O + dioxygen + phenylethylamine <-> NH4(+) + hydrogen peroxide + phenylacetaldehyde in the intracellular. Phenethylamine:oxygen oxidoreductase (deaminating) (EC 1.4.3.21, 1.4.3.22, 1.4.3.4, 1.4.3.6), encoded by ECENHK_10295. KEGG R02613.
- H2O + NAD(+) + L-phenylalanine <-> H(+) + NADH(2-) + NH4(+) + keto-phenylpyruvate in the intracellular. L-phenylalanine:NAD+ oxidoreductase (deaminating) (EC 1.4.1.20, 1.4.1.9), encoded by ECENHK_01625 or ECENHK_14505. KEGG R00688.
- H2O + phenylacetaldehyde + NAD(+) <-> 2 H(+) + NADH(2-) + phenylacetate in the intracellular. Phenylacetaldehyde:NAD+ oxidoreductase (EC 1.2.1.39, 1.2.1.5), encoded by ECENHK_10285. KEGG R02536.
- H(+) + NADH(2-) + dioxygen + (2E)-3-phenylprop-2-enoate <-> (2E)-3-(cis-5,6-dihydroxycyclohexa-1,3-dien-1-yl)prop-2-enoate + NAD(+) in the intracellular. trans-cinnamate,NADH:oxygen oxidoreductase (2,3-hydroxylating) (EC 1.14.12.19), encoded by ECENHK_18480. KEGG R06783.
- H(+) + NADH(2-) + 3-phenylpropionate + dioxygen <-> 3-(cis-5,6-dihydroxycyclohexa-1,3-dienyl)propanoate + NAD(+) in the intracellular. 3-phenylpropanoate,NADH:oxygen oxidoreductase (2,3-hydroxylating) (EC 1.14.12.19), encoded by ECENHK_18480. KEGG R06782.
- H(+) + NADH(2-) + 3-oxoadipyl-CoA(5-) <-> 3-hydroxyadipyl-CoA + NAD(+) in the intracellular. (S)-3-hydroxyacyl-CoA:NAD+ oxidoreductase (EC 1.1.1.157, 1.1.1.35), encoded by ECENHK_10340 or ECENHK_15745 or ECENHK_21130. KEGG R06941.
- H2O + 2,3-didehydroadipoyl-CoA <-> 3-hydroxyadipyl-CoA in the intracellular. (3S)-3-hydroxyacyl-CoA hydro-lyase (EC 4.2.1.17), encoded by ECENHK_10330 or ECENHK_15745 or ECENHK_21130. KEGG R06942.
- H(+) + NADH(2-) + acetyl-CoA(4-) <-> CoA + acetaldehyde + NAD(+) in the intracellular. acetaldehyde:NAD+ oxidoreductase (CoA-acetylating) (EC 1.2.1.10), encoded by ECENHK_12810. KEGG R00228.
- diphosphate(3-) + AMP + phenylacetyl-CoA(4-) <-> CoA + ATP + phenylacetate in the intracellular. Phenylacetate:CoA ligase (EC 6.2.1.-, 6.2.1.30), encoded by ECENHK_10355. KEGG R02539.
- H2O + phenylacetaldehyde + NADP(+) <-> H(+) + H(+) + phenylacetate + NADPH in the intracellular. Aldehyde:NADP+ oxidoreductase (EC 1.2.1.39, 1.2.1.5), encoded by ECENHK_10285. KEGG R02537.
- H2O + dioxygen + L-phenylalanine <-> NH4(+) + keto-phenylpyruvate + hydrogen peroxide in the intracellular. L-Phenylalanine:oxygen oxidoreductase (deaminating) (EC 1.4.3.2), encoded by ECENHK_01625 or ECENHK_14505. KEGG R00689.
- pyruvate + L-phenylalanine <-> keto-phenylpyruvate + L-alanine zwitterion in the intracellular. L-phenylalanine:pyruvate aminotransferase (EC 2.6.1.58), encoded by ECENHK_01625 or ECENHK_14505. KEGG R00692.
- oxepin-CoA <-> 2-(1,2-epoxy-1,2-dihydrophenyl)acetyl-CoA in the intracellular. 2-(1,2-epoxy-1,2-dihydrophenyl)acetyl-CoA isomerase (EC 5.3.3.18), encoded by ECENHK_10335. KEGG R09837.
- H2O + 2-(1,2-epoxy-1,2-dihydrophenyl)acetyl-CoA + NADP(+) <-> H(+) + dioxygen + phenylacetyl-CoA(4-) + NADPH in the intracellular. phenylacetyl-CoA:oxygen oxidoreductase (1,2-epoxidizing) (EC 1.14.13.149), encoded by ECENHK_10305 or ECENHK_10310 or ECENHK_10315 or ECENHK_10320 or ECENHK_10325. KEGG R09838.
- dioxygen + L-phenylalanine <-> CO(2) + 2-phenylacetamide in the intracellular. L-Phenylalanine:oxygen 2-oxidoreductase (decarboxylating) (EC 1.11.1.21, 1.11.1.7), encoded by ECENHK_21585. KEGG R00698.
- H2O + oxepin-CoA <-> 3-oxo-5,6-dehydrosuberyl-CoA semialdehyde in the intracellular. 2-oxepin-2(3H)-ylideneacetyl-CoA hydrolyase (EC 3.7.1.16), encoded by ECENHK_10300. KEGG R09836.
- H2O + 3-oxo-5,6-dehydrosuberyl-CoA semialdehyde + NADP(+) <-> 2 H(+) + 3-oxo-5,6-dehydrosuberyl-CoA + NADPH in the intracellular. 3-oxo-5,6-dehydrosuberyl-CoA semialdehyde:NADP+ oxidoreductase (EC 1.17.1.7), encoded by ECENHK_10300. KEGG R09820.
- CoA + 3-oxo-5,6-dehydrosuberyl-CoA <-> acetyl-CoA(4-) + 2,3-didehydroadipoyl-CoA in the intracellular. R09839, encoded by ECENHK_10335 or ECENHK_10350. KEGG R09839.
- CoA + 3-oxoadipyl-CoA(5-) <-> acetyl-CoA(4-) + succinyl-CoA(5-) in the intracellular. Succinyl-CoA:acetyl-CoA C-acyltransferase (EC 2.3.1.-, 2.3.1.16, 2.3.1.174), encoded by ECENHK_10350 or ECENHK_15750. KEGG R00829.

Genes: ECENHK_10355, ECENHK_10295, ECENHK_01625, ECENHK_14505, ECENHK_13345, ECENHK_10285, ECENHK_18480, ECENHK_21585, ECENHK_10305, ECENHK_10310, ECENHK_10315, ECENHK_10320, ECENHK_10325, ECENHK_10335, ECENHK_10300, ECENHK_10350, ECENHK_10330, ECENHK_15745, ECENHK_21130, ECENHK_10340, ECENHK_15750, ECENHK_12810